De Novo Triacylglycerol Biosynthesis TG(22:0/13:0/17:0) (SMP0026516, PW027391)

Organism: Homo sapiens
Category: Metabolic

Description:
A triglyceride (TG, triacylglycerol, TAG, or triacylglyceride) is an ester derived from glycerol and three fatty acids. Triglycerides are the main constituents of body fat in humans and other animals, as well as vegetable fat. They are also present in the blood to enable the bidirectional transference of adipose fat and blood glucose from the liver, and are a major component of human skin oils. (Wikipedia) De novo biosynthesis of triglycerides is also known as the phosphatidic acid pathway, and it is mainly associated with the liver and adipose tissue. All membrane-localized enzymes are coloured dark green in the image. First, dihydroxyacetone phosphate (or glycerone phosphate) from glycolysis is used by the cytosolic enzyme glycerol-3-phosphate dehydrogenase [NAD(+)] to synthesize sn-glycerol 3-phosphate. Second, the mitochondrial outer membrane enzyme glycerol-3-phosphate acyltransferase esterifies an acyl-group to the sn-1 position of sn-glycerol 3-phosphate to form 1-acyl-sn-glycerol 3-phosphate (lysophosphatidic acid or LPA). The next three steps are localized to the endoplasmic reticulum membrane. The enzyme 1-acyl-sn-glycerol-3-phosphate acyltransferase converts LPA into phosphatidic acid (1,2-diacyl-sn-glycerol 3-phosphate) by esterifying an acyl-group to the sn-2 position of the glycerol backbone. Next, magnesium-dependent phosphatidate phosphatase catalyzes the conversion of phosphatidic acid into diacylglycerol. Last, the enzyme diacylglycerol O-acyltransferase synthesizes triacylglycerol from diacylglycerol and a fatty acyl-CoA.

Proteins:
Glycerol-3-phosphate acyltransferase 1, mitochondrial (GPAM, Q9HCL2); Glycerol-3-phosphate dehydrogenase [NAD(+)], cytoplasmic (GPD1, P21695); 1-acyl-sn-glycerol-3-phosphate acyltransferase alpha (AGPAT1, Q99943); Diacylglycerol O-acyltransferase 1 (DGAT1, O75907); Phosphatidate phosphatase LPIN1 (LPIN1, Q14693)

Metabolites:
Coenzyme A; DG(22:0/13:0/0:0); Dihydroxyacetone phosphate; Docosanoyl-CoA; Glycerol 3-phosphate; Heptadecanoyl-CoA; Hydrogen Ion; LPA(22:0/0:0); NAD; NADH; PA(22:0/13:0); Phosphate; TG(22:0/13:0/17:0); Tridecanoyl-CoA; Water

Reactions:
1. NADH + Dihydroxyacetone phosphate + Hydrogen Ion => NAD + Glycerol 3-phosphate; catalyst: Glycerol-3-phosphate dehydrogenase [NAD(+)], cytoplasmic (GPD1)
2. Docosanoyl-CoA + Glycerol 3-phosphate => Coenzyme A + LPA(22:0/0:0); catalyst: Glycerol-3-phosphate acyltransferase 1, mitochondrial (GPAM)
3. Tridecanoyl-CoA + LPA(22:0/0:0) => Coenzyme A + PA(22:0/13:0); catalyst: 1-acyl-sn-glycerol-3-phosphate acyltransferase alpha (AGPAT1)
4. PA(22:0/13:0) + Water => Phosphate + DG(22:0/13:0/0:0); catalyst: Phosphatidate phosphatase LPIN1 (LPIN1)
5. Heptadecanoyl-CoA + DG(22:0/13:0/0:0) => Coenzyme A + TG(22:0/13:0/17:0); catalyst: Diacylglycerol O-acyltransferase 1 (DGAT1)

Linked pathways:
Glycolysis via Dihydroxyacetone phosphate

References:
PMID 18238778, PMID 21873652, PMID 16214399, PMID 8944226, PMID 24549054, PMID 7772607, PMID 14702039, PMID 17974005